Cardiolipin Biosynthesis CL(i-15:0/16:0/a-25:0/a-25:0) (SMP0315988)

Organism: Mus musculus
Category: Metabolite Pathway / Metabolic

Summary:
Cardiolipin (CL) is an important component of the inner mitochondrial membrane where it constitutes about 20% of the total lipid composition. It is essential for the optimal function of numerous enzymes that are involved in mitochondrial energy metabolism (Wikipedia). Cardiolipin biosynthesis occurs mainly in the mitochondria, but there also exists an alternative synthesis route for CDP-diacylglycerol that takes place in the endoplasmic reticulum. This second route may supplement this pathway. All membrane-localized enzymes are coloured dark green in the image. First, dihydroxyacetone phosphate (or glycerone phosphate) from glycolysis is used by the cytosolic enzyme glycerol-3-phosphate dehydrogenase [NAD(+)] to synthesize sn-glycerol 3-phosphate. Second, the mitochondrial outer membrane enzyme glycerol-3-phosphate acyltransferase esterifies an acyl-group to the sn-1 position of sn-glycerol 3-phosphate to form 1-acyl-sn-glycerol 3-phosphate (lysophosphatidic acid or LPA). Third, the enzyme 1-acyl-sn-glycerol-3-phosphate acyltransferase converts LPA into phosphatidic acid (PA or 1,2-diacyl-sn-glycerol 3-phosphate) by esterifying an acyl-group to the sn-2 position of the glycerol backbone. PA is then transferred to the inner mitochondrial membrane to continue cardiolipin synthesis. Fourth, magnesium-dependent phosphatidate cytidylyltransferase catalyzes the conversion of PA into CDP-diacylglycerol. Fifth, CDP-diacylglycerol--glycerol-3-phosphate 3-phosphatidyltransferase synthesizes phosphatidylglycerophosphate (PGP). Sixth, phosphatidylglycerophosphatase and protein-tyrosine phosphatase dephosphorylates PGP to form phosphatidylglycerol (PG). Last, cardiolipin synthase catalyzes the synthesis of cardiolipin by transferring a phosphatidyl group from a second CDP-diacylglycerol to PG. It requires a divalent metal cation cofactor.

References:
PMID 3027100, PMID 3755721, PMID 3015943, PMID 1721057, PMID 16682971, PMID 16141072